# Cardiolipin Biosynthesis CL(8:0/8:0/13:0/a-17:0) (SMP0288398)

Organism: Homo sapiens
Category: Metabolite Pathway / Metabolic

## Summary
Cardiolipin (CL) is an important component of the inner mitochondrial membrane where it constitutes about 20% of the total lipid composition. It is essential for the optimal function of numerous enzymes that are involved in mitochondrial energy metabolism (Wikipedia). Cardiolipin biosynthesis occurs mainly in the mitochondria, but there also exists an alternative synthesis route for CDP-diacylglycerol that takes place in the endoplasmic reticulum. This second route may supplement this pathway. All membrane-localized enzymes are coloured dark green in the image. First, dihydroxyacetone phosphate (or glycerone phosphate) from glycolysis is used by the cytosolic enzyme glycerol-3-phosphate dehydrogenase [NAD(+)] to synthesize sn-glycerol 3-phosphate. Second, the mitochondrial outer membrane enzyme glycerol-3-phosphate acyltransferase esterifies an acyl-group to the sn-1 position of sn-glycerol 3-phosphate to form 1-acyl-sn-glycerol 3-phosphate (lysophosphatidic acid or LPA). Third, the enzyme 1-acyl-sn-glycerol-3-phosphate acyltransferase converts LPA into phosphatidic acid (PA or 1,2-diacyl-sn-glycerol 3-phosphate) by esterifying an acyl-group to the sn-2 position of the glycerol backbone. PA is then transferred to the inner mitochondrial membrane to continue cardiolipin synthesis. Fourth, magnesium-dependent phosphatidate cytidylyltransferase catalyzes the conversion of PA into CDP-diacylglycerol. Fifth, CDP-diacylglycerol--glycerol-3-phosphate 3-phosphatidyltransferase synthesizes phosphatidylglycerophosphate (PGP). Sixth, phosphatidylglycerophosphatase and protein-tyrosine phosphatase dephosphorylates PGP to form phosphatidylglycerol (PG). Last, cardiolipin synthase catalyzes the synthesis of cardiolipin by transferring a phosphatidyl group from a second CDP-diacylglycerol to PG. It requires a divalent metal cation cofactor.

## Reactions among these elements
1. Dihydroxyacetone phosphate + NADH => Glycerol 3-phosphate + NAD; catalysed by Glycerol-3-phosphate dehydrogenase [NAD(+)], cytoplasmic (GPD1)
2. Octanoyl-CoA + Glycerol 3-phosphate => Coenzyme A + LysoPA(8:0/0:0); catalysed by Glycerol-3-phosphate acyltransferase (GPAM)
3. LysoPA(8:0/0:0) + Octanoyl-CoA => Coenzyme A + PA(8:0/8:0); catalysed by 1-Acyl-sn-glycerol-3-phosphate acyltransferase epsilon

## Proteins
Glycerol-3-phosphate dehydrogenase [NAD(+)], cytoplasmic (GPD1, P21695); 1-Acyl-sn-glycerol-3-phosphate acyltransferase epsilon (AGPAT5, Q9NUQ2); Phosphatidate cytidylyltransferase 2 (CDS2, O95674); CDP-diacylglycerol--glycerol-3-phosphate 3-phosphatidyltransferase, mitochondrial (PGS1, Q32NB8); Phosphatidylglycerophosphatase and protein-tyrosine phosphatase 1 (PTPMT1, Q8WUK0); Cardiolipin synthase (CRLS1, Q9UJA2); Glycerol-3-phosphate acyltransferase

## Genes in the diagram
GPAM

## Metabolites
Coenzyme A; Cytidine monophosphate; Cytidine triphosphate; Dihydroxyacetone phosphate; Glycerol 3-phosphate; Hydrogen Ion; LysoPA(8:0/0:0); NAD; NADH; Octanoyl-CoA; PA(8:0/8:0); PG(16:0/16:0); Phosphate; Pyrophosphate; Water

## References
PMID 16678169, PMID 21173190, PMID 22409430, PMID 18238778, PMID 16460752, PMID 24549054, PMID 7772607, PMID 14702039, PMID 17974005